Cofactor and Prosthetic Group Biosynthesis in Escherichia coli str. K-12 substr. MG1655
Subsystem of ijo1366_server (dmccloskey/thermodynamics), a genome-scale metabolic model of Escherichia coli str. K-12 substr. MG1655. It holds 219 reactions and 179 genes.

reaction | equation | compartment | EC | gene rule | PMID
ACPS1: Acyl-carrier protein synthase | apoprotein + CoA → H+ + Adenosine 3',5'-bisphosphate + acyl carrier protein | cytosol | 2.7.8.7 | acpT or acpS | -
ADCS: 4-amino-4-deoxychorismate synthase | chorismate + L-Glutamine → L-Glutamate + 4-amino-4-deoxychorismate | cytosol | 2.6.1.85 | pabA and pabB | -
ADCL: 4-aminobenzoate synthase | 4-amino-4-deoxychorismate → 4-Aminobenzoate + H+ + Pyruvate | cytosol | 4.1.3.38 | pabC | -
DHPS2: Dihydropteroate synthase | 6-hydroxymethyl-dihydropterin pyrophosphate + 4-Aminobenzoate → Dihydropteroate + Diphosphate | cytosol | 2.5.1.15 | folP | -
DHFS: Dihydrofolate synthase | L-Glutamate + Dihydropteroate + ATP → ADP + H+ + Phosphate + 7,8-Dihydrofolate | cytosol | 6.3.2.12, 6.3.2.17 | folC | -
DHFR: Dihydrofolate reductase | NADPH + H+ + 7,8-Dihydrofolate ⇌ NADP+ + 5,6,7,8-Tetrahydrofolate | cytosol | 1.5.1.3 | folM or folA | -
DXPS: 1-deoxy-D-xylulose 5-phosphate synthase | H+ + Pyruvate + Glyceraldehyde 3-phosphate → CO2 + 1-deoxy-D-xylulose 5-phosphate | cytosol | 2.2.1.7 | dxs | -
DXPRIi: 1-deoxy-D-xylulose reductoisomerase | H+ + 1-deoxy-D-xylulose 5-phosphate + NADPH → NADP+ + 2-C-methyl-D-erythritol 4-phosphate | cytosol | 1.1.1.267 | dxr | -
MEPCT: 2-C-methyl-D-erythritol 4-phosphate cytidylyltransferase | CTP + H+ + 2-C-methyl-D-erythritol 4-phosphate → Diphosphate + 4-(cytidine 5'-diphospho)-2-C-methyl-D-erythritol | cytosol | 2.7.7.60 | ispD | -
CDPMEK: 4-(cytidine 5'-diphospho)-2-C-methyl-D-erythritol kinase | 4-(cytidine 5'-diphospho)-2-C-methyl-D-erythritol + ATP → H+ + 2-phospho-4-(cytidine 5'-diphospho)-2-C-methyl-D-erythritol + ADP | cytosol | 2.7.1.148 | ispE | -
MECDPS: 2-C-methyl-D-erythritol 2,4-cyclodiphosphate synthase | 2-phospho-4-(cytidine 5'-diphospho)-2-C-methyl-D-erythritol → 2-C-methyl-D-erythritol 2,4-cyclodiphosphate + CMP | cytosol | 4.6.1.12 | ispF | -
MECDPDH5: 2C-methyl-D-erythritol 2,4 cyclodiphosphate dehydratase | 2 Flavodoxin reduced + H+ + 2-C-methyl-D-erythritol 2,4-cyclodiphosphate → 1-hydroxy-2-methyl-2-(E)-butenyl 4-diphosphate + 2 flavodoxin semi oxidized + H2O | cytosol | - | (fldB and ispG) or (fldA and ispG) | -
DMPPS: 1-hydroxy-2-methyl-2-(E)-butenyl 4-diphosphate reductase (dmpp) | NADH + H+ + 1-hydroxy-2-methyl-2-(E)-butenyl 4-diphosphate → NAD+ + H2O + Dimethylallyl diphosphate | cytosol | 1.17.1.2 | ispH | -
DMATT: Dimethylallyltranstransferase | Isopentenyl diphosphate + Dimethylallyl diphosphate → Diphosphate + Geranyl diphosphate | cytosol | 2.5.1.1 | ispA | -
GRTT: Geranyltranstransferase | Isopentenyl diphosphate + Geranyl diphosphate → Diphosphate + Farnesyl diphosphate | cytosol | 2.5.1.10 | ispA | -
HEMEOS: Heme O synthase | Protoheme + H2O + Farnesyl diphosphate → Heme O + Diphosphate | cytosol | 2.5.1.- | cyoE | -
OCTDPS: Octaprenyl pyrophosphate synthase | 5 Isopentenyl diphosphate + Farnesyl diphosphate → all-trans-Octaprenyl diphosphate + 5 Diphosphate | cytosol | 2.5.1.90 | ispB | -
DHNAOT4: 1,4-dihydroxy-2-naphthoate octaprenyltransferase | H+ + all-trans-Octaprenyl diphosphate + 1,4-Dihydroxy-2-naphthoate → 2-Demethylmenaquinol 8 + CO2 + Diphosphate | cytosol | 2.5.1.74 | menA | -
AMMQLT8: S-adenosylmethione:2-demthylmenaquinole methyltransferase (menaquinone 8) | S-Adenosyl-L-methionine + 2-Demethylmenaquinol 8 → H+ + Menaquinol 8 + S-Adenosyl-L-homocysteine | cytosol | 2.1.1.163 | ubiE | -
HBZOPT: Hydroxybenzoate octaprenyltransferase | all-trans-Octaprenyl diphosphate + 4-Hydroxybenzoate → Diphosphate + 3-Octaprenyl-4-hydroxybenzoate | cytosol | 2.5.1.39 | ubiA | -
OPHBDC: Octaprenyl-hydroxybenzoate decarboxylase | 3-Octaprenyl-4-hydroxybenzoate + H+ → 2-Octaprenylphenol + CO2 | cytosol | 4.1.1.98 | ubiD and ubiX | -
OPHHX: 2-Octaprenylphenol hydroxylase | 0.5 O2 + 2-Octaprenylphenol → 2-Octaprenyl-6-hydroxyphenol | cytosol | - | ubiB | -
OHPHM: 2-octaprenyl-6-hydroxyphenol methylase | 2-Octaprenyl-6-hydroxyphenol + S-Adenosyl-L-methionine → H+ + 2-Octaprenyl-6-methoxyphenol + S-Adenosyl-L-homocysteine | cytosol | 2.1.1.222 | ubiG | -
OMPHHX: 2-octaprenyl-6-methoxyphenol hydroxylase | 0.5 O2 + 2-Octaprenyl-6-methoxyphenol → 2-Octaprenyl-6-methoxy-1,4-benzoquinol | cytosol | - | ubiH | -
OMBZLM: 2-Octaprenyl-6-methoxy-benzoquinol methylase | 2-Octaprenyl-6-methoxy-1,4-benzoquinol + S-Adenosyl-L-methionine → H+ + 2-Octaprenyl-3-methyl-6-methoxy- 1,4-benzoquinol + S-Adenosyl-L-homocysteine | cytosol | 2.1.1.201 | ubiE | -
OMMBLHX: 2-Octaprenyl-3-methyl-6-methoxy-1,4-benzoquinol hydroxylase | 0.5 O2 + 2-Octaprenyl-3-methyl-6-methoxy- 1,4-benzoquinol → 2-Octaprenyl-3-methyl-5-hydroxy-6-methoxy-1,4-benzoquinol | cytosol | - | ubiF | -
DMQMT: 3-Dimethylubiquinonol 3-methyltransferase | S-Adenosyl-L-methionine + 2-Octaprenyl-3-methyl-5-hydroxy-6-methoxy-1,4-benzoquinol → H+ + Ubiquinol-8 + S-Adenosyl-L-homocysteine | cytosol | 2.1.1.64 | ubiG | -
OMMBLHX3: 2-Octaprenyl-3-methyl-6-methoxy-1,4-benzoquinol hydroxylase (anaerobic) | NAD+ + 2-Octaprenyl-3-methyl-6-methoxy- 1,4-benzoquinol + 3 H2O + 2 ATP → 2 ADP + NADH + 3 H+ + 2 Phosphate + 2-Octaprenyl-3-methyl-5-hydroxy-6-methoxy-1,4-benzoquinol | cytosol | - | - | -
OMPHHX3: 2-octaprenyl-6-methoxyphenol hydroxylase (anaerobic) | 2 ATP + 3 H2O + NAD+ + 2-Octaprenyl-6-methoxyphenol → NADH + 2-Octaprenyl-6-methoxy-1,4-benzoquinol + 3 H+ + 2 Phosphate + 2 ADP | cytosol | - | - | -
OPHHX3: 2-Octaprenylphenol hydroxylase (anaerobic) | 2-Octaprenylphenol + NAD+ + 3 H2O + 2 ATP → 2 ADP + NADH + 2-Octaprenyl-6-hydroxyphenol + 3 H+ + 2 Phosphate | cytosol | - | - | -
UDCPDPS: Undecaprenyl diphosphate synthase | Farnesyl diphosphate + 8 Isopentenyl diphosphate → Undecaprenyl diphosphate + 8 Diphosphate | cytosol | 2.5.1, 2.5.1.31, 2.5.1. | ispU | -
IPDDI: Isopentenyl-diphosphate D-isomerase | Isopentenyl diphosphate ⇌ Dimethylallyl diphosphate | cytosol | 5.3.3.2 | idi | -
IPDPS: 1-hydroxy-2-methyl-2-(E)-butenyl 4-diphosphate reductase (ipdp) | NADH + H+ + 1-hydroxy-2-methyl-2-(E)-butenyl 4-diphosphate → Isopentenyl diphosphate + NAD+ + H2O | cytosol | 1.17.1.2 | ispH | -
PDX5PS: Pyridoxine 5'-phosphate synthase | 1-deoxy-D-xylulose 5-phosphate + NAD+ + O-Phospho-4-hydroxy-L-threonine → CO2 + H+ + Phosphate + Pyridoxine 5'-phosphate + 2 H2O + NADH | cytosol | - | pdxA and pdxJ | -
PDX5PO2: Pyridoxine 5'-phosphate oxidase (anaerboic | NAD+ + Pyridoxine 5'-phosphate → NADH + H+ + Pyridoxal 5'-phosphate | cytosol | - | - | -
ALATA_D2: D-alanine transaminase | Pyridoxal 5'-phosphate + D-Alanine → Pyruvate + Pyridoxamine 5'-phosphate | cytosol | - | glyA or ltaE | -
HYPOE: Hypothetical enyme | Pyridoxamine 5'-phosphate + H2O → Phosphate + Pyridoxamine | cytosol | 3.1.3.74 | - | -
PYDAMK: Pyridoxamine kinase | ATP + Pyridoxamine → H+ + Pyridoxamine 5'-phosphate + ADP | cytosol | 2.7.1.35 | pdxK | -
PYAM5PO: Pyridoxamine 5'-phosphate oxidase | Pyridoxamine 5'-phosphate + O2 + H2O → Hydrogen peroxide + Pyridoxal 5'-phosphate + Ammonium | cytosol | 1.4.3.5 | pdxH | -
ALATA_L2: Alanine transaminase | L-Alanine + Pyridoxal 5'-phosphate → Pyruvate + Pyridoxamine 5'-phosphate | cytosol | - | ltaE or glyA | -
PYDXPP: Pyridoxal 5-phosphate phosphatase | H2O + Pyridoxal 5'-phosphate → Pyridoxal + Phosphate | cytosol | 3.1.3.74 | cof or yigL or ybhA | -
PYDXK: Pyridoxal kinase | Pyridoxal + ATP → H+ + Pyridoxal 5'-phosphate + ADP | cytosol | 2.7.1.35 | pdxY or pdxK | -
PDX5POi: Pyridoxine 5'-phosphate oxidase | Pyridoxine 5'-phosphate + O2 → Hydrogen peroxide + Pyridoxal 5'-phosphate | cytosol | 1.4.3.5 | pdxH | -
PDXPP: Pyridoxine 5-phosphate phosphatase | H2O + Pyridoxine 5'-phosphate → Pyridoxine + Phosphate | cytosol | 3.1.3.74 | ybhA | -
PYDXNK: Pyridoxine kinase | ATP + Pyridoxine → H+ + Pyridoxine 5'-phosphate + ADP | cytosol | 2.7.1.35 | pdxK | -
THZPSN3: Thiazole phosphate synthesis | 1-deoxy-D-xylulose 5-phosphate + ATP + H+ + IscS with bound sulfur + NADPH + dehydroglycine → AMP + NADP+ + IscS sulfur acceptor protein + 2 H2O + Diphosphate + CO2 + 4-Methyl-5-(2-phosphoethyl)-thiazole | cytosol | - | iscS and thiF and thiH and thiI and thiS | -
TMPPP: Thiamine-phosphate diphosphorylase | 2-Methyl-4-amino-5-hydroxymethylpyrimidine diphosphate + H+ + 4-Methyl-5-(2-phosphoethyl)-thiazole → Diphosphate + Thiamin monophosphate | cytosol | 2.5.1.3 | thiE | -
TMPK: Thiamine-phosphate kinase | Thiamin monophosphate + ATP → ADP + Thiamine diphosphate | cytosol | 2.7.4.16 | thiL | -
TDP: Thiamin pyrophosphatase | H2O + Thiamine diphosphate → Thiamin monophosphate + H+ + Phosphate | cytosol | 3.6.1, 3.6.1.-, 3.6.1.15 | nudJ | -
ThDPAT: ThDP adenylyl transferase | Thiamine diphosphate + H+ + ADP → adenosine thiamine triphosphate + Phosphate | cytosol | 2.7.7 | - | -
ICYSDS: ISC Cysteine desulfuration | L-Cysteine + IscS sulfur acceptor protein → L-Alanine + IscS with bound sulfur | cytosol | - | iscS | -
AOXSr2: 8-amino-7-oxononanoate synthase | Pimeloyl-[acyl-carrier protein] + L-Alanine → CO2 + 8-Amino-7-oxononanoate + acyl carrier protein | cytosol | 2.3.1.47 | bioF | -
AMAOTr: Adenosylmethionine-8-amino-7-oxononanoate transaminase | 8-Amino-7-oxononanoate + S-Adenosyl-L-methionine ⇌ 7,8-Diaminononanoate + S-Adenosyl-4-methylthio-2-oxobutanoate | cytosol | 2.6.1.62 | bioA | -
DBTS: Dethiobiotin synthase | 7,8-Diaminononanoate + CO2 + ATP → ADP + 3 H+ + Phosphate + Dethiobiotin | cytosol | 6.3.3.3 | bioD | -
BTS5: Biotin synthase | [2Fe-2S] iron-sulfur cluster + S-Adenosyl-L-methionine + Dethiobiotin → Biotin + H+ + L-Methionine + 5'-Deoxyadenosine + [2Fe-1S] desulfurated iron-sulfur cluster | cytosol | - | bioB | -
I2FE2SR: ISC [2Fe-2S] regeneration | IscU scaffold protein + IscS with bound sulfur + [2Fe-1S] desulfurated iron-sulfur cluster → 4 H+ + IscS sulfur acceptor protein + IscU with bound [2Fe-2S] cluster | cytosol | - | iscS and iscU | -
I2FE2SS2: ISC [2Fe-2S] Synthesis II | 2 IscS with bound sulfur + 2 Fe2+ + FADH2 + IscU with bound [2Fe-2S] cluster → 6 H+ + FAD + 2 IscS sulfur acceptor protein + IscU with two bound [2Fe-2S] clusters | cytosol | - | cyaY and iscS and iscU | -
I4FE4SR: ISC [4Fe-4S] Reduction | 2 H+ + FADH2 + IscU with two bound [2Fe-2S] clusters → IscU with bound [4Fe-4S] cluster + FAD | cytosol | - | iscU | -
I4FE4ST: ISC [4Fe-4S] Transfer | 4 H+ + IscU with bound [4Fe-4S] cluster → IscU scaffold protein + [4Fe-4S] iron-sulfur cluster | cytosol | - | iscA and iscU | -
FESD1s: Iron-sulfur cluster damage (peroxide, spontaneous) | Hydrogen peroxide + 2 H+ + 2 [4Fe-4S] iron-sulfur cluster → 2 Fe3+ + 2 H2O + 2 [3Fe-4S] damaged iron-sulfur cluster | cytosol | - | none (spontaneous) | -
FESR: Iron-sulfur cluster repair | Fe2+ + [3Fe-4S] damaged iron-sulfur cluster → [4Fe-4S] iron-sulfur cluster | cytosol | - | ytfE | -
FESD2s: Iron-sulfur cluster damage (nitrous oxide, spontaneous) | 2 H+ + 2 [4Fe-4S] iron-sulfur cluster + 2 Nitric oxide → 2 Fe3+ + H2O + Nitrous oxide + 2 [3Fe-4S] damaged iron-sulfur cluster | cytosol | - | none (spontaneous) | -
FE3Ri: Fe(III) reduction | FADH2 + 2 Fe3+ → 2 H+ + 2 Fe2+ + FAD | cytosol | - | fre | -
FCLT: Ferrochelatase | Fe2+ + Protoporphyrin → Protoheme + 2 H+ | cytosol | 4.99.1.1 | hemH | -
I2FE2SS: ISC [2Fe-2S] Synthesis | 2 Fe2+ + FADH2 + IscU scaffold protein + 2 IscS with bound sulfur → 6 H+ + FAD + 2 IscS sulfur acceptor protein + IscU with bound [2Fe-2S] cluster | cytosol | - | cyaY and iscS and iscU | -
I2FE2ST: ISC [2Fe-2S] Transfer | 4 H+ + IscU with bound [2Fe-2S] cluster → [2Fe-2S] iron-sulfur cluster + IscU scaffold protein | cytosol | - | iscA and iscU | -
S2FE2SS: SUF [2Fe-2S] Synthesis | SufBCD scaffold complex + 2 Fe2+ + FADH2 + ATP + 2 SufSE with bound sulfur + H2O → ADP + 7 H+ + SufBCD with bound [2Fe-2S] cluster + Phosphate + FAD + 2 SufSE sulfur acceptor complex | cytosol | - | cyaY and sufB and sufC and sufD and sufE and sufS | -
S2FE2SS2: SUF [2Fe-2S] Synthesis II | ATP + H2O + SufBCD with bound [2Fe-2S] cluster + FADH2 + 2 Fe2+ + 2 SufSE with bound sulfur → ADP + SufBCD with two bound [2Fe-2S] clusters + 7 H+ + FAD + Phosphate + 2 SufSE sulfur acceptor complex | cytosol | - | cyaY and sufB and sufC and sufD and sufE and sufS | -
S4FE4SR: SUF [4Fe-4S] Reduction | FADH2 + SufBCD with two bound [2Fe-2S] clusters + 2 H+ → FAD + SufBCD with bound [4Fe-4S] cluster | cytosol | - | sufB and sufC and sufD | -
S4FE4ST: SUF [4Fe-4S] Transfer | 4 H+ + SufBCD with bound [4Fe-4S] cluster → [4Fe-4S] iron-sulfur cluster + SufBCD scaffold complex | cytosol | - | sufA and sufB and sufC and sufD | -
LIPOS: Lipoate synthase | octanoate (protein bound) + H+ + NAD+ + 2 S-Adenosyl-L-methionine + [4Fe-4S] iron-sulfur cluster → NADH + [2Fe-2S] iron-sulfur cluster + 2 5'-Deoxyadenosine + lipoate (protein bound) + 2 L-Methionine + 2 Fe2+ | cytosol | - | lipA | -
5DOAN: 5'-deoxyadenosine nuclosidase | 5'-Deoxyadenosine + H2O → 5'-deoxyribose + Adenine | cytosol | - | mtn | -
SHCHF: Sirohydrochlorin ferrochelatase | Fe2+ + sirohydrochlorin → 3 H+ + Siroheme | cytosol | 4.99.1.4 | cysG | -
S2FE2SR: SUF [2Fe-2S] regeneration | SufBCD scaffold complex + H2O + SufSE with bound sulfur + ATP + [2Fe-1S] desulfurated iron-sulfur cluster → ADP + 5 H+ + Phosphate + SufBCD with bound [2Fe-2S] cluster + SufSE sulfur acceptor complex | cytosol | - | sufB and sufC and sufD and sufE and sufS | -
S2FE2ST: SUF [2Fe-2S] Transfer | 4 H+ + SufBCD with bound [2Fe-2S] cluster → [2Fe-2S] iron-sulfur cluster + SufBCD scaffold complex | cytosol | - | sufA and sufB and sufC and sufD | -
SCYSDS: SUF Cysteine desulfuration | L-Cysteine + SufSE sulfur acceptor complex → SufSE with bound sulfur + L-Alanine | cytosol | - | sufE and sufS | -
MOADSUx: MoaD sulfuration (nadh, assumed) | NADH + MoaD Protein with bound AMP + IscS with bound sulfur → NAD+ + AMP + IscS sulfur acceptor protein + MoaD Protein with thiocarboxylate | cytosol | - | iscS and moaD | -
MPTS: Molybdopterin synthase | Cu2+ + 2 MoaD Protein with thiocarboxylate + cyclic pyranopterin monophosphate → 5 H+ + 2 MoaD Protein with carboxylate + molybdopterin | cytosol | - | moaD and moaE | -
MPTSS: Molybdopterin synthase sulfurylase | H+ + MoaD Protein with carboxylate + ATP → MoaD Protein with bound AMP + Diphosphate | cytosol | - | moeB | -
MPTAT: Molybdopterin adenylyltransferase | H+ + ATP + molybdopterin → Diphosphate + adenylated molybdopterin | cytosol | 2.7.7.75 | mog | -
BMOCOS: Bis-molybdenum cofactor synthase | adenylated molybdopterin + molybdenum cofactor → Cu2+ + bis-molybdenum cofactor + AMP | cytosol | - | moeA | -
BMOGDS1: Bis-molybdopterin guanine dinucleotide synthase (single GDP) | GTP + H+ + bis-molybdenum cofactor → Diphosphate + bis-molybdopterin mono-guanine dinucleotide | cytosol | - | mobA or (mobA and mobB) | -
BMOGDS2: Bis-molybdopterin guanine dinucleotide synthase | GTP + H+ + bis-molybdopterin mono-guanine dinucleotide → bis-molybdopterin guanine dinucleotide + Diphosphate | cytosol | - | mobA or (mobA and mobB) | -
BWCOS: Tungsten bispterin cofactor synthase | tungsten binding cofactor + adenylated molybdopterin → Cu2+ + tungsten bispterin cofactor + AMP | cytosol | - | moeA | -
BWCOGDS1: Tungsten bispterin guanine dinucleotide synthase (single GDP) | GTP + H+ + tungsten bispterin cofactor → Diphosphate + tungsten bispterin cofactor mono-guanine dinucleotide | cytosol | - | mobA or (mobA and mobB) | -
BWCOGDS2: Tungsten bispterin guanine dinucleotide synthase | GTP + H+ + tungsten bispterin cofactor mono-guanine dinucleotide → Diphosphate + tungsten bispterin cofactor guanine dinucleotide | cytosol | - | mobA or (mobA and mobB) | -
MOCOS: Molybdenum cofactor synthase | Molybdate + 2 H+ + adenylated molybdopterin → AMP + Cu2+ + molybdenum cofactor + H2O | cytosol | - | moeA | -
MOCDS: Molybdopterin cytidine dinucleotide synthase | H+ + CTP + molybdenum cofactor → Diphosphate + molybdopterin cytosine dinucleotide | cytosol | - | mocA | -
MOGDS: Molybdopterin guanine dinucleotide synthase | GTP + H+ + molybdenum cofactor → molybdopterin guanine dinucleotide + Diphosphate | cytosol | - | mobA or (mobA and mobB) | -
WCOS: Tungsten pterin cofactor synthase | 2 H+ + adenylated molybdopterin + tungstate → AMP + tungsten binding cofactor + Cu2+ + H2O | cytosol | - | moeA | -
GLUCYS: Gamma-glutamylcysteine synthetase | ATP + L-Glutamate + L-Cysteine → H+ + gamma-L-Glutamyl-L-cysteine + Phosphate + ADP | cytosol | 6.3.2.2 | gshA | -
GTHS: Glutathione synthetase | ATP + gamma-L-Glutamyl-L-cysteine + Glycine → H+ + Reduced glutathione + Phosphate + ADP | cytosol | 6.3.2.3 | gshB | -
FALGTHLs: Formaldehyde glutathione ligase (spontaneous) | Reduced glutathione + Formaldehyde ⇌ hydroxymethylglutathione | cytosol | 4.4.1.22 | none (spontaneous) | -
FALDH2: Formaldehyde dehydrogenase | NAD+ + hydroxymethylglutathione ⇌ NADH + H+ + S-Formylglutathione | cytosol | 1.1.1, 1.1.1.284 | frmA | -
SFGTHi: S-Formylglutathione hydralase | S-Formylglutathione + H2O → Formate + H+ + Reduced glutathione | cytosol | 3.1.2.12 | yeiG or frmB | -
GTHOr: Glutathione oxidoreductase | Oxidized glutathione + H+ + NADPH ⇌ NADP+ + 2 Reduced glutathione | cytosol | 1.8.1.7 | gor | -
GLUTRS: Glutamyl-tRNA synthetase | ATP + L-Glutamate + tRNA (Glu) → AMP + L-Glutamyl-tRNA(Glu) + Diphosphate | cytosol | 6.1.1, 6.1.1.17, 6.1.1.24 | gltX | -
GLUTRR: Glutamyl-tRNA reductase | H+ + NADPH + L-Glutamyl-tRNA(Glu) → NADP+ + L-Glutamate 1-semialdehyde + tRNA (Glu) | cytosol | 1.2.1.70 | hemA | -
G1SAT: Glutamate-1-semialdehyde aminotransferase | L-Glutamate 1-semialdehyde ⇌ 5-Amino-4-oxopentanoate | cytosol | 5.4.3.8 | hemL | -
PPBNGS: Porphobilinogen synthase | 2 5-Amino-4-oxopentanoate → H+ + Porphobilinogen + 2 H2O | cytosol | 4.2.1.24 | hemB | -
HMBS: Hydroxymethylbilane synthase | 4 Porphobilinogen + H2O → Hydroxymethylbilane + 4 Ammonium | cytosol | 2.5.1.61, 4.3.1.8 | hemC | -
UPP3S: Uroporphyrinogen-III synthase | Hydroxymethylbilane → Uroporphyrinogen III + H2O | cytosol | 4.2.1.75 | hemD | -
UPP3MT: Uroporphyrinogen methyltransferase | Uroporphyrinogen III + 2 S-Adenosyl-L-methionine → dihydrosirohydrochlorin + H+ + 2 S-Adenosyl-L-homocysteine | cytosol | 2.1.1.107 | hemX or cysG | -
SHCHD2: Sirohydrochlorin dehydrogenase (NAD) | dihydrosirohydrochlorin + NAD+ → H+ + sirohydrochlorin + NADH | cytosol | 1.3.1.76 | cysG | -
UPPDC1: Uroporphyrinogen decarboxylase (uroporphyrinogen III) | Uroporphyrinogen III + 4 H+ → Coproporphyrinogen III + 4 CO2 | cytosol | 4.1.1.37 | hemE | -
CPPPGO: Coproporphyrinogen oxidase (O2 required) | 2 H+ + Coproporphyrinogen III + O2 → 2 H2O + 2 CO2 + Protoporphyrinogen IX | cytosol | 1.3.3.3 | hemF | -
PPPGO: Protoporphyrinogen oxidase (aerobic) | Protoporphyrinogen IX + 1.5 O2 → Protoporphyrin + 3 H2O | cytosol | 1.3.3.4 | hemG | -
PPPGO3: Protoporphyrinogen oxidase (anaerobic) | Protoporphyrinogen IX + 3 Fumarate → Protoporphyrin + 3 Succinate | cytosol | 1.3.3.4 | hemG | -
CPPPGO2: Oxygen Independent coproporphyrinogen-III oxidase | Coproporphyrinogen III + 2 S-Adenosyl-L-methionine → 2 L-Methionine + 2 5'-Deoxyadenosine + Protoporphyrinogen IX + 2 CO2 | cytosol | 1.3.98.3, 1.3.99.22 | hemN | -
OHPBAT: O-Phospho-4-hydroxy-L-threonine:2-oxoglutarate aminotransferase | L-Glutamate + 2-Oxo-3-hydroxy-4-phosphobutanoate ⇌ O-Phospho-4-hydroxy-L-threonine + 2-Oxoglutarate | cytosol | 2.6.1.52 | serC | -
SEPHCHCS: 2-succinyl-5-enolpyruvyl-6-hydroxy-3-cyclohexene-1-carboxylate synthase | H+ + Isochorismate + 2-Oxoglutarate → 2-succinyl-5-enolpyruvyl-6-hydroxy-3-cyclohexene-1-carboxylate + CO2 | cytosol | 2.2.1.9 | menD | -
SHCHCS3: 2-succinyl-6-hydroxy-2,4-cyclohexadiene 1-carboxylate synthase | 2-succinyl-5-enolpyruvyl-6-hydroxy-3-cyclohexene-1-carboxylate → Pyruvate + 2-Succinyl-6-hydroxy-2,4-cyclohexadiene-1-carboxylate | cytosol | 4.2.99.20 | menH | -
SUCBZS: O-succinylbenzoate-CoA synthase | 2-Succinyl-6-hydroxy-2,4-cyclohexadiene-1-carboxylate → H2O + o-Succinylbenzoate | cytosol | 4.2.1.113 | menC | -
SUCBZL: O-succinylbenzoate-CoA ligase | o-Succinylbenzoate + ATP + CoA → AMP + O-Succinylbenzoyl-CoA + Diphosphate | cytosol | 6.2.1.26 | menE | -
DHNCOAS: 1,4-dihydroxy-2-napthoyl-CoA synthase | O-Succinylbenzoyl-CoA + H+ → H2O + 1,4-dihydroxy-2-napthoyl-CoA | cytosol | - | menB | -
DHNCOAT: 1,4-dihydroxy-2-napthoyl-CoA thioesterase | H2O + 1,4-dihydroxy-2-napthoyl-CoA → H+ + CoA + 1,4-Dihydroxy-2-naphthoate | cytosol | - | ybgC | -
4HTHRS: 4-Hydroxy-L-threonine synthase | H2O + O-Phospho-4-hydroxy-L-threonine → Phosphate + 4-Hydroxy-L-threonine | cytosol | 4.2.3, 4.2.3.1 | thrC | -
AMPMS2: 4-amino-2-methyl-5-phosphomethylpyrimidine synthetase | H2O + NAD+ + 5-amino-1-(5-phospho-D-ribosyl)imidazole → NADH + 2 Formate + 3 H+ + 4-Amino-2-methyl-5-phosphomethylpyrimidine | cytosol | - | thiC | -
PMPK: Phosphomethylpyrimidine kinase | 4-Amino-2-methyl-5-phosphomethylpyrimidine + ATP → 2-Methyl-4-amino-5-hydroxymethylpyrimidine diphosphate + ADP | cytosol | 2.7.4.7 | thiD | -
2MAHMP: 2-Methyl-4-amino-5-hydroxymethylpyrimidine diphosphatase | 2-Methyl-4-amino-5-hydroxymethylpyrimidine diphosphate + H2O → H+ + Phosphate + 4-Amino-2-methyl-5-phosphomethylpyrimidine | cytosol | - | cof or nudJ | -
ASP1DC: Aspartate 1-decarboxylase | H+ + L-Aspartate → CO2 + beta-Alanine | cytosol | 4.1.1.11, 4.1.1.15 | panD | -
PANTS: Pantothenate synthase | ATP + beta-Alanine + (R)-Pantoate → H+ + AMP + Diphosphate + (R)-Pantothenate | cytosol | 6.3.2.1 | panC | -
PNTK: Pantothenate kinase | (R)-Pantothenate + ATP → H+ + D-4'-Phosphopantothenate + ADP | cytosol | 2.7.1.33 | coaA | -
PPNCL2: Phosphopantothenate-cysteine ligase | D-4'-Phosphopantothenate + CTP + L-Cysteine → N-((R)-4-Phosphopantothenoyl)-L-cysteine + H+ + CMP + Diphosphate | cytosol | 6.3.2.5 | dfp | -
PPCDC: Phosphopantothenoylcysteine decarboxylase | N-((R)-4-Phosphopantothenoyl)-L-cysteine + H+ → Pantetheine 4'-phosphate + CO2 | cytosol | 4.1.1.36 | dfp | -
PTPATi: Pantetheine-phosphate adenylyltransferase | H+ + Pantetheine 4'-phosphate + ATP → Dephospho-CoA + Diphosphate | cytosol | 2.7.7.3 | coaD | -
DPCOAK: Dephospho-CoA kinase | ATP + Dephospho-CoA → H+ + ADP + CoA | cytosol | 2.7.1.24 | coaE | -
TPRDCOAS: Triphosphoribosyl-dephospho-CoA synthase | Dephospho-CoA + ATP → 2'-(5''-triphosphoribosyl)-3'-dephospho-CoA + Adenine | cytosol | 2.4.2.52 | citG | -
ASPO3: L-aspartate oxidase | Ubiquinone-8 + L-Aspartate → H+ + Ubiquinol-8 + Iminoaspartate | cytosol | - | nadB | -
QULNS: Quinolinate synthase | Dihydroxyacetone phosphate + Iminoaspartate → Quinolinate + Phosphate + 2 H2O | cytosol | 2.5.1.72 | nadA | -
NNDPR: Nicotinate-nucleotide diphosphorylase (carboxylating) | 5-Phospho-alpha-D-ribose 1-diphosphate + 2 H+ + Quinolinate → Nicotinate D-ribonucleotide + CO2 + Diphosphate | cytosol | 2.4.2.19 | nadC | -
NNDMBRT: Nicotinate-nucleotide dimethylbenzimidazole phosphoribosyltransferase | Nicotinate D-ribonucleotide + 5,6-Dimethylbenzimidazole → H+ + Nicotinate + N1-(5-Phospho-alpha-D-ribosyl)-5,6-dimethylbenzimidazole | cytosol | 2.4.2.21 | cobT | -
RZ5PP: Alpha-ribazole 5-phosphate phosphatase | N1-(5-Phospho-alpha-D-ribosyl)-5,6-dimethylbenzimidazole + H2O → Phosphate + N1-(alpha-D-ribosyl)-5,6-dimethylbenzimidazole | cytosol | 3.1.3.73 | cobC | -
ADOCBLS: Adenosylcobalamin 5'-phosphate synthase | Adenosine-GDP-cobinamide + N1-(alpha-D-ribosyl)-5,6-dimethylbenzimidazole → H+ + Adenosylcobalamin + GMP | cytosol | 2.7.8.26 | cobS | -
CBLAT: Cob(I)alamin adenosyltransferase | Cob(I)alamin + H+ + ATP ⇌ Inorganic triphosphate + Adenosylcobalamin | cytosol | 2.5.1.17 | btuR | -
CBIAT: Cobinamide adenyltransferase | Cobinamide + H+ + ATP ⇌ Inorganic triphosphate + Adenosyl cobinamide | cytosol | 2.5.1.17 | btuR | -
ADOCBIK: Adenosyl cobinamide kinase | Adenosyl cobinamide + ATP → H+ + Adenosyl cobinamide phosphate + ADP | cytosol | 2.7.1.156 | cobU | -
ACBIPGT: Adenosyl cobinamide phosphate guanyltransferase | GTP + H+ + Adenosyl cobinamide phosphate → Diphosphate + Adenosine-GDP-cobinamide | cytosol | 2.7.7.62 | cobU | -
NAMNPP: Nicotinic acid mononucleotide pyrophosphorylase | Nicotinate + H2O + 5-Phospho-alpha-D-ribose 1-diphosphate + ATP → ADP + Phosphate + Nicotinate D-ribonucleotide + Diphosphate | cytosol | 6.3.4.21 | pncB | -
ASPO4: L-aspartate oxidase | L-Aspartate + Menaquinone 8 → H+ + Menaquinol 8 + Iminoaspartate | cytosol | - | nadB | -
ASPO5: L-aspartate oxidase | L-Aspartate + Fumarate → H+ + Iminoaspartate + Succinate | cytosol | 1.5.99 | nadB | -
ASPO6: L-aspartate oxidase | L-Aspartate + O2 → Hydrogen peroxide + H+ + Iminoaspartate | cytosol | 1.4.3.16 | nadB | -
BSORx: Biotin sulfoxide reductase | NADH + H+ + d-biotin d-sulfoxide → H2O + NAD+ + Biotin | cytosol | - | bisC | -
BSORy: Biotin sulfoxide reductase | NADPH + H+ + d-biotin d-sulfoxide → NADP+ + H2O + Biotin | cytosol | 1.-.-.- | bisC | -
CHRPL: Chorismate pyruvate lyase | chorismate → 4-Hydroxybenzoate + Pyruvate | cytosol | 4.1.3.40 | ubiC | -
CPMPS: Cyclic pyranopterin monophosphate synthase | H2O + GTP → Diphosphate + cyclic pyranopterin monophosphate | cytosol | 4.1.99.18 | moaA and moaC | -
DB4PS: 3,4-Dihydroxy-2-butanone-4-phosphate synthase | D-Ribulose 5-phosphate → H+ + Formate + 3,4-dihydroxy-2-butanone 4-phosphate | cytosol | 4.1.99.12 | ribB | -
RBFSa: Riboflavin synthase | 4-(1-D-Ribitylamino)-5-aminouracil + 3,4-dihydroxy-2-butanone 4-phosphate → 6,7-Dimethyl-8-(1-D-ribityl)lumazine + Phosphate + 2 H2O | cytosol | 2.5.1.78, 2.5.1.9 | ribC | -
RBFSb: Riboflavin synthase | 2 6,7-Dimethyl-8-(1-D-ribityl)lumazine → Riboflavin + 4-(1-D-Ribitylamino)-5-aminouracil | cytosol | 2.5.1.9 | ribE | -
FLVR: Flavin reductase | NADPH + H+ + Riboflavin → NADP+ + Reduced riboflavin | cytosol | 1.5.1.30, 1.5.1.41 | fre or (cysI and cysJ) | -
FLVRx: Flavin reductase (NAD) | NADH + H+ + Riboflavin → Reduced riboflavin + NAD+ | cytosol | 1.5.1.36, 1.5.1.41 | fre | -
RBFK: Riboflavin kinase | Riboflavin + ATP → FMN + H+ + ADP | cytosol | 2.7.1.26 | ribF | -
FMNAT: FMN adenylyltransferase | FMN + H+ + ATP → FAD + Diphosphate | cytosol | 2.7.7.2 | ribF | -
FMNRx: FMN reductase | FMN + H+ + NADH → Reduced FMN + NAD+ | cytosol | 1.5.1.-, 1.5.1.36, 1.5.1.39 | ssuE or fre | -
FMNRx2: FMN reductase | FMN + NADPH + H+ → Reduced FMN + NADP+ | cytosol | 1.5.1.-, 1.5.1.38, 1.5.1.39 | fre or ssuE or (cysI and cysJ) | -
DHBSH: 2,3-dihydroxybenzoylserine hydrolase | H2O + 2,3-dihydroxybenzoylserine → L-Serine + 2,3-Dihydroxybenzoate | cytosol | - | - | -
DHBD: 2,3-dihydro-2,3-dihydroxybenzoate dehydrogenase | NAD+ + 2,3-Dihydro-2,3-dihydroxybenzoate ⇌ NADH + H+ + 2,3-Dihydroxybenzoate | cytosol | 1.3.1.28 | entA | -
DHBS: 2,3-dihydroxybenzoate adenylate synthase | H+ + ATP + 2,3-Dihydroxybenzoate → (2,3-Dihydroxybenzoyl)adenylate + Diphosphate | cytosol | 2.7.7.58 | entE | -
ENTCS: Enterochelin synthase | 3 (2,3-Dihydroxybenzoyl)adenylate + 3 L-seryl-AMP → 9 H+ + 6 AMP + Enterochelin | cytosol | - | entD | -
SERASr: (L-seryl)adenylate synthase | H+ + L-Serine + ATP ⇌ Diphosphate + L-seryl-AMP | cytosol | - | entF | -
DXYLK: 1-Deoxy-D-xylulose kinase | 1-deoxy-D-xylulose + ATP → H+ + 1-deoxy-D-xylulose 5-phosphate + ADP | cytosol | 2.7.1 | xylB | -
E4PD: Erythrose 4-phosphate dehydrogenase | D-Erythrose 4-phosphate + NAD+ + H2O ⇌ NADH + 2 H+ + 4-Phospho-D-erythronate | cytosol | 1.2.1.72 | epd or gapA | -
PERD: Erythronate 4-phosphate (4per) dehydrogenase | NAD+ + 4-Phospho-D-erythronate ⇌ NADH + H+ + 2-Oxo-3-hydroxy-4-phosphobutanoate | cytosol | 1.1.1.290 | pdxB | -
FADRx: FAD reductase | NADH + H+ + FAD → NAD+ + FADH2 | cytosol | 1.5.1.36, 1.5.1.37, 1.5.1.45 | fre | -
FADRx2: FAD reductase | NADPH + H+ + FAD → FADH2 + NADP+ | cytosol | 1.5.1.30, 1.5.1.45 | cysI and cysJ | -
GDPDPK: GDP diphosphokinase | GDP + ATP → Guanosine 3',5'-bis(diphosphate) + H+ + AMP | cytosol | 2.7.6.5 | relA or spoT | -
PPGPPDP: Guanosine-3',5'-bis(diphosphate) 3'-diphosphatase | H2O + Guanosine 3',5'-bis(diphosphate) → Diphosphate + GDP | cytosol | 3.1.7.2 | spoT | -
GTHRDHpp: Glutathione hydralase (periplasmic) | Reduced glutathione + H2O → L-Glutamate + Cys-Gly | periplasm | 3.4.19, 3.4.19.13 | ggt | -
GTPCI: GTP cyclohydrolase I | GTP + H2O → H+ + Formate + 2-Amino-4-hydroxy-6-(erythro-1,2,3-trihydroxypropyl)dihydropteridine triphosphate | cytosol | 3.5.4.16 | folE | -
CPH4S: 6-carboxy-5,6,7,8-tetrahydropterin synthase | 2-Amino-4-hydroxy-6-(erythro-1,2,3-trihydroxypropyl)dihydropteridine triphosphate + H2O → H+ + Inorganic triphosphate + 6-carboxy-5,6,7,8-tetrahydropterin + Acetaldehyde | cytosol | 4.1.2.50 | queD | -
CDGS: 7-deaza-7-carboxyguanine synthase | 6-carboxy-5,6,7,8-tetrahydropterin + H+ → Ammonium + 7-deaza-7-carboxyguanine | cytosol | 4.3.99.3 | - | -
CCGS: 7-cyano-7-carbaguanine synthase | 7-deaza-7-carboxyguanine + Ammonium + ATP → H+ + Phosphate + H2O + ADP + 7-cyano-7-carbaguanine | cytosol | 6.3.4.20 | queC | -
CDGR: 7-cyano-7-deazaguanine reductase | 2 NADPH + 3 H+ + 7-cyano-7-carbaguanine → 7-aminomethyl-7-deazaguanine + 2 NADP+ | cytosol | 1.7.1.13 | queF | -
DHPTPE: Dihydroneopterin triphosphate 2'-epimerase | 2-Amino-4-hydroxy-6-(erythro-1,2,3-trihydroxypropyl)dihydropteridine triphosphate ⇌ dihydromonapterin-triphosphate | cytosol | 5.1.99. | folX | -
DNTPPA: Dihydroneopterin triphosphate pyrophosphatase | 2-Amino-4-hydroxy-6-(erythro-1,2,3-trihydroxypropyl)dihydropteridine triphosphate + H2O → H+ + Dihydroneopterin monophosphate + Diphosphate | cytosol | 3.6.1.67 | mutT or nudB | -
DNMPPA: Dihydroneopterin monophosphate dephosphorylase | Dihydroneopterin monophosphate + H2O → Phosphate + Dihydroneopterin | cytosol | 3.6.1, 3.6.1.- | - | -
DHNPA2r: Dihydroneopterin aldolase reversible | Dihydroneopterin ⇌ 6-hydroxymethyl dihydropterin + Glycolaldehyde | cytosol | 4.1.2.25 | folB | -
HPPK2: 6-hydroxymethyl-dihydropterin pyrophosphokinase | 6-hydroxymethyl dihydropterin + ATP → H+ + AMP + 6-hydroxymethyl-dihydropterin pyrophosphate | cytosol | 2.7.6.3 | folK | -
DHNPTE: Dihydroneopterin epimerase | Dihydroneopterin ⇌ Dihydromonapterin | cytosol | - | folB | -
DHMPTR: Dihydromonapterin reductase | H+ + Dihydromonapterin + NADPH → NADP+ + Tetrahydromonapterin | cytosol | - | folM | -
GTPCII2: GTP cyclohydrolase II (25drapp) | GTP + 3 H2O → Formate + 2 H+ + Diphosphate + 2,5-Diamino-6-(ribosylamino)-4-(3H)-pyrimidinone 5'-phosphate | cytosol | 3.5.4.25 | ribA | -
DHPPDA2: Diaminohydroxyphosphoribosylaminopryrimidine deaminase (25drapp) | H+ + H2O + 2,5-Diamino-6-(ribosylamino)-4-(3H)-pyrimidinone 5'-phosphate → 5-Amino-6-(5'-phosphoribosylamino)uracil + Ammonium | cytosol | 3.5.4.26 | ribD | -
APRAUR: 5-amino-6-(5-phosphoribosylamino)uracil reductase | NADPH + H+ + 5-Amino-6-(5'-phosphoribosylamino)uracil → NADP+ + 5-Amino-6-(5'-phosphoribitylamino)uracil | cytosol | 1.1.1.193 | ribD | -
PMDPHT: Pyrimidine phosphatase | H2O + 5-Amino-6-(5'-phosphoribitylamino)uracil → Phosphate + 4-(1-D-Ribitylamino)-5-aminouracil | cytosol | 3.1.3.-, 3.1.3.104 | - | -
GTPDPK: GTP diphosphokinase | GTP + ATP → H+ + AMP + Guanosine 3'-diphosphate 5'-triphosphate | cytosol | 2.7.6.5 | relA | -
GDPTPDP: Guanosine 3'-diphosphate 5'-triphosphate 3'-diphosphatase | Guanosine 3'-diphosphate 5'-triphosphate + H2O → GTP + Diphosphate | cytosol | 3.1.7.2 | spoT | -
GTPDPDP: Guanosine-5'-triphosphate,3'-diphosphate diphosphatase | H2O + Guanosine 3'-diphosphate 5'-triphosphate → H+ + Phosphate + Guanosine 3',5'-bis(diphosphate) | cytosol | 3.6.1.11, 3.6.1.40 | gpp | -
HETZK: Hydroxyethylthiazole kinase | 4-Methyl-5-(2-hydroxyethyl)-thiazole + ATP → H+ + 4-Methyl-5-(2-phosphoethyl)-thiazole + ADP | cytosol | 2.7.1.50 | thiM | -
HMPK1: Hydroxymethylpyrimidine kinase (ATP) | 4-Amino-5-hydroxymethyl-2-methylpyrimidine + ATP → H+ + 4-Amino-2-methyl-5-phosphomethylpyrimidine + ADP | cytosol | 2.7.1.49 | thiD or pdxK | -
ICHORS: Isochorismate synthase | chorismate ⇌ Isochorismate | cytosol | 5.4.4.2 | menF | -
ICHORT: Isochorismatase | Isochorismate + H2O → Pyruvate + 2,3-Dihydro-2,3-dihydroxybenzoate | cytosol | 3.3.2.1 | entB | -
ICHORSi | chorismate → Isochorismate | cytosol | - | entC | -
LIPATPT: Lipoate-ATP adenylate transferase | Lipoate + ATP → lipoyl-AMP + Diphosphate | cytosol | 2.7.7.63, 6.3.1.20 | lplA | -
LIPAMPL: Lipoyl-adenylate protein ligase | lipoyl-AMP → AMP + lipoate (protein bound) | cytosol | - | lplA | -
LIPOCT: Lipoyl(octanoyl) transferase | Octanoyl-ACP (n-C8:0ACP) + H+ → acyl carrier protein + octanoate (protein bound) | cytosol | - | lipB | -
MALCOAMT: Malonyl-CoA methyltransferase | S-Adenosyl-L-methionine + Malonyl-CoA → malonyl-CoA methyl ester + S-Adenosyl-L-homocysteine | cytosol | - | bioC | -
OGMEACPS: 3-Oxo-glutaryl-[ACP] methyl ester synthase | H+ + Malonyl-[acyl-carrier protein] + malonyl-CoA methyl ester → 3-Oxo-glutaryl-[acyl-carrier protein] methyl ester + CO2 + CoA | cytosol | - | fabH | -
OGMEACPR: 3-Oxo-glutaryl-[ACP] methyl ester reductase | NADPH + H+ + 3-Oxo-glutaryl-[acyl-carrier protein] methyl ester → NADP+ + 3-Hydroxyglutaryl-[acyl-carrier protein] methyl ester | cytosol | - | fabG | -
OGMEACPD: 3-Oxo-glutaryl-[ACP] methyl ester dehydratase | 3-Hydroxyglutaryl-[acyl-carrier protein] methyl ester → Enoylglutaryl-[acyl-carrier protein] methyl ester + H2O | cytosol | 4.2.1.59 | fabZ | -
EGMEACPR: Enoylglutaryl-[ACP] methyl ester reductase | Enoylglutaryl-[acyl-carrier protein] methyl ester + H+ + NADPH → NADP+ + Glutaryl-[acyl-carrier protein] methyl ester | cytosol | 1.3.1.10 | fabI | -
OPMEACPS: 3-Oxo-pimeloyl-[ACP] methyl ester synthase | Glutaryl-[acyl-carrier protein] methyl ester + H+ + Malonyl-[acyl-carrier protein] → CO2 + 3-Oxo-pimeloyl-[acyl-carrier protein] methyl ester + acyl carrier protein | cytosol | - | fabB | -
OPMEACPR: 3-Oxo-pimeloyl-[ACP] methyl ester reductase | NADPH + H+ + 3-Oxo-pimeloyl-[acyl-carrier protein] methyl ester → 3-Hydroxypimeloyl-[acyl-carrier protein] methyl ester + NADP+ | cytosol | - | fabG | -
OPMEACPD: 3-Oxo-pimeloyl-[ACP] methyl ester dehydratase | 3-Hydroxypimeloyl-[acyl-carrier protein] methyl ester → H2O + Enoylpimeloyl-[acyl-carrier protein] methyl ester | cytosol | 4.2.1.59 | fabZ | -
EPMEACPR: Enoylpimeloyl-[ACP] methyl ester reductase | NADPH + H+ + Enoylpimeloyl-[acyl-carrier protein] methyl ester → NADP+ + Pimeloyl-[acyl-carrier protein] methyl ester | cytosol | 1.3.1.10 | fabI | -
PMEACPE: Pimeloyl-[ACP] methyl ester esterase | H2O + Pimeloyl-[acyl-carrier protein] methyl ester → Pimeloyl-[acyl-carrier protein] + Methanol | cytosol | 3.1.1.85 | bioH | -
MOHMT: 3-methyl-2-oxobutanoate hydroxymethyltransferase | 3-Methyl-2-oxobutanoate + 5,10-Methylenetetrahydrofolate + H2O → 2-Dehydropantoate + 5,6,7,8-Tetrahydrofolate | cytosol | 2.1.2.11 | panB | -
DPR: 2-dehydropantoate 2-reductase | H+ + 2-Dehydropantoate + NADPH → NADP+ + (R)-Pantoate | cytosol | 1.1.1.169 | panE or ilvC | -
NADDP: NAD diphosphatase | NAD+ + H2O → 2 H+ + AMP + NMN | cytosol | 3.6.1.22, 3.6.1.9 | nudC or ligA | -
NMNAT: Nicotinamide-nucleotide adenylyltransferase | H+ + NMN + ATP → NAD+ + Diphosphate | cytosol | 2.7.7.1, 2.7.7.18 | nadR or nadD | -
NMNDA: Nicotinamide-nucleotide amidase | H2O + NMN → Ammonium + Nicotinate D-ribonucleotide | cytosol | 3.5.1.42 | - | -
NMNN: NMN nucleosidase | NMN + H2O → alpha-D-Ribose 5-phosphate + H+ + Nicotinamide | cytosol | 3.2.2.14 | - | -
NNAM: Nicotinamidase | Nicotinamide + H2O → Nicotinate + Ammonium | cytosol | 3.5.1.19 | pncA | -
NADK: NAD kinase | NAD+ + ATP → NADP+ + H+ + ADP | cytosol | 2.7.1.23 | nadK | -
NADN: NAD nucleosidase | NAD+ + H2O → H+ + Nicotinamide + ADPribose | cytosol | 3.2.2.5, 3.2.2.6, 3.5.1.- | - | -
NADPPPS: NADP phosphatase | NADP+ + H2O → NAD+ + Phosphate | cytosol | 3.1.3.-, 3.1.3.1, 3.1.3.2 | - | -
NADS1: NAD synthase (nh3) | ATP + Deamino-NAD+ + Ammonium → NAD+ + AMP + Diphosphate + H+ | cytosol | 6.3.1.5, 6.3.5.1 | nadE | -
OCTNLL: Octanoate non-lipoylated apo domain ligase | ATP + H+ + octanoate (n-C8:0) → octanoate (protein bound) + AMP + Diphosphate | cytosol | - | lplA | -
TMK: Thiamine kinase | ATP + Thiamin → Thiamin monophosphate + H+ + ADP | cytosol | 2.7.1.89 | thiK | -
TYRL: Tyrosine lyase | L-Tyrosine + S-Adenosyl-L-methionine + NADPH → NADP+ + H+ + 5'-Deoxyadenosine + L-Methionine + dehydroglycine + p-Cresol | cytosol | 4.1.99.19 | thiG | -